A KEGG organism pathway
Organism: Rubrivivax benzoatilyticus (Prokaryotes > Bacteria > Betaproteobacteria > Rubrivivax) (part 1 of 2)
The steps and any description are KEGG's general ones. This genome's genes are matched to them by orthology.

Reaction sequence 1:
1) L-Glutamate => L-Glutamyl-tRNA(Glu). tRNA(Glu) + L-Glutamate + ATP <=> L-Glutamyl-tRNA(Glu) + Diphosphate + AMP (R05578, EC 6.1.1.17). Catalysed by glutamyl-tRNA synthetase: RBXJA2T_00924.
2) L-Glutamyl-tRNA(Glu) => (S)-4-Amino-5-oxopentanoate. L-Glutamyl-tRNA(Glu) + NADPH + H+ <=> (S)-4-Amino-5-oxopentanoate + tRNA(Glu) + NADP+ (R04109, EC 1.2.1.70). Catalysed by glutamyl-tRNA reductase: hemA (RBXJA2T_11678).
3) (S)-4-Amino-5-oxopentanoate => 5-Aminolevulinate. 5-Aminolevulinate <=> (S)-4-Amino-5-oxopentanoate (R02272, EC 5.4.3.8). Catalysed by glutamate-1-semialdehyde 2,1-aminomutase: RBXJA2T_12137.
4) 5-Aminolevulinate => Porphobilinogen. 2 5-Aminolevulinate <=> Porphobilinogen + 2 H2O (R00036, EC 4.2.1.24). Catalysed by porphobilinogen synthase: RBXJA2T_16272.
5) Porphobilinogen => Hydroxymethylbilane. 4 Porphobilinogen + H2O <=> Hydroxymethylbilane + 4 Ammonia (R00084, EC 2.5.1.61). Catalysed by hydroxymethylbilane synthase: RBXJA2T_17559.
6) Hydroxymethylbilane => Uroporphyrinogen III. Hydroxymethylbilane <=> Uroporphyrinogen III + H2O (R03165, EC 4.2.1.75). Catalysed by uroporphyrinogen-III synthase: RBXJA2T_17564.
7) Uroporphyrinogen III => Coproporphyrinogen III. Uroporphyrinogen III <=> Coproporphyrinogen III + 4 CO2 (R03197, EC 4.1.1.37). Catalysed by uroporphyrinogen decarboxylase: RBXJA2T_16937.
8) Coproporphyrinogen III => Protoporphyrinogen IX. Coproporphyrinogen III + Oxygen <=> Protoporphyrinogen IX + 2 CO2 + 2 H2O (R03220, EC 1.3.3.3). Catalysed by coproporphyrinogen III oxidase: RBXJA2T_00245. Alternatively: Coproporphyrinogen III + 2 S-Adenosyl-L-methionine <=> Protoporphyrinogen IX + 2 CO2 + 2 L-Methionine + 2 5'-Deoxyadenosine (R06895, EC 1.3.98.3). Catalysed by oxygen-independent coproporphyrinogen III oxidase: RBXJA2T_09402, RBXJA2T_10409.
9) Protoporphyrinogen IX => Protoporphyrin. Protoporphyrinogen IX + 3 Acceptor <=> Protoporphyrin + 3 Reduced acceptor (R12605, EC 1.3.99.-). Catalysed by protoporphyrinogen IX oxidase: RBXJA2T_16267.
10) Protoporphyrin => Heme. Protoporphyrin + Fe2+ <=> Heme + 2 H+ (R00310, EC 4.98.1.1). Catalysed by protoporphyrin/coproporphyrin ferrochelatase: RBXJA2T_18146.

Reaction sequence 2:
1) Cob(II)yrinate a,c diamide => Adenosyl cobyrinate a,c diamide. 2 ATP + 2 Cob(II)yrinate a,c diamide + [Reduced NADPH---hemoprotein reductase] <=> 2 Triphosphate + 2 Adenosyl cobyrinate a,c diamide + [Oxidized NADPH---hemoprotein reductase] (R12184, EC 2.5.1.17). Catalysed by cob(I)alamin adenosyltransferase: RBXJA2T_02537.
2) Adenosyl cobyrinate a,c diamide => Adenosyl cobyrinate hexaamide. Adenosyl cobyrinate a,c diamide + 4 L-Glutamine + 4 ATP + 4 H2O <=> Adenosyl cobyrinate hexaamide + 4 L-Glutamate + 4 Orthophosphate + 4 ADP (R05225, EC 6.3.5.10). Catalysed by adenosylcobyric acid synthase: RBXJA2T_12432, RBXJA2T_16392, RBXJA2T_16397.
3) Adenosyl cobyrinate hexaamide => Adenosyl cobinamide. ATP + Adenosyl cobyrinate hexaamide + (R)-1-Aminopropan-2-ol <=> ADP + Orthophosphate + Adenosyl cobinamide (R07302, EC 6.3.1.10). Catalysed by adenosylcobinamide-phosphate synthase: RBXJA2T_05458, RBXJA2T_19516.
4) Adenosyl cobinamide => Adenosyl cobinamide phosphate. Adenosyl cobinamide + ATP <=> Adenosyl cobinamide phosphate + ADP (R05221, EC 2.7.1.156). Catalysed by adenosylcobinamide kinase / adenosylcobinamide-phosphate guanylyltransferase: RBXJA2T_12412, RBXJA2T_16407. Alternatively: Adenosyl cobinamide + GTP <=> Adenosyl cobinamide phosphate + GDP (R06558, EC 2.7.1.156). Catalysed by adenosylcobinamide kinase / adenosylcobinamide-phosphate guanylyltransferase: RBXJA2T_12412, RBXJA2T_16407.
Alternative to steps 3-4: Adenosyl cobyrinate hexaamide => Adenosyl cobinamide phosphate. Adenosyl cobyrinate hexaamide + D-1-Aminopropan-2-ol O-phosphate + ATP <=> Adenosyl cobinamide phosphate + ADP + Orthophosphate (R06529, EC 6.3.1.10). Catalysed by adenosylcobinamide-phosphate synthase: RBXJA2T_05458, RBXJA2T_19516.
5) Adenosyl cobinamide phosphate => Adenosine-GDP-cobinamide. Adenosyl cobinamide phosphate + GTP <=> Adenosine-GDP-cobinamide + Diphosphate (R05222, EC 2.7.7.62). Catalysed by adenosylcobinamide kinase / adenosylcobinamide-phosphate guanylyltransferase: RBXJA2T_12412, RBXJA2T_16407.
6) New starting compound: Dimethylbenzimidazole => N1-(5-Phospho-alpha-D-ribosyl)-5,6-dimethylbenzimidazole. Nicotinate D-ribonucleotide + Dimethylbenzimidazole <=> Nicotinate + N1-(5-Phospho-alpha-D-ribosyl)-5,6-dimethylbenzimidazole + H+ (R04148, EC 2.4.2.21). Catalysed by nicotinate-nucleotide--dimethylbenzimidazole phosphoribosyltransferase: RBXJA2T_01145, RBXJA2T_12437.
7) N1-(5-Phospho-alpha-D-ribosyl)-5,6-dimethylbenzimidazole => alpha-Ribazole. N1-(5-Phospho-alpha-D-ribosyl)-5,6-dimethylbenzimidazole + H2O <=> alpha-Ribazole + Orthophosphate (R04594, EC 3.1.3.73). Catalysed by alpha-ribazole phosphatase: RBXJA2T_12447.
8) Adenosine-GDP-cobinamide + alpha-Ribazole => Cobamide coenzyme. Cobamide coenzyme + GMP <=> Adenosine-GDP-cobinamide + alpha-Ribazole (R05223, EC 2.7.8.26). Catalysed by adenosylcobinamide-GDP ribazoletransferase: RBXJA2T_12442.

Reaction sequence 3 (genes listed for only part of it):
1) GTP => Formamidopyrimidine nucleoside triphosphate. GTP + H2O <=> Formamidopyrimidine nucleoside triphosphate (R00428, EC 3.5.4.16). Catalysed by GTP cyclohydrolase IA: RBXJA2T_02592; GTP cyclohydrolase IB: RBXJA2T_00595.
2) Formamidopyrimidine nucleoside triphosphate => 2,5-Diaminopyrimidine nucleoside triphosphate. Formamidopyrimidine nucleoside triphosphate + H2O <=> 2,5-Diaminopyrimidine nucleoside triphosphate + Formate (R05046, EC 3.5.4.16). Catalysed by GTP cyclohydrolase IA: RBXJA2T_02592; GTP cyclohydrolase IB: RBXJA2T_00595.
3) 2,5-Diaminopyrimidine nucleoside triphosphate <=> 2,5-Diamino-6-(5'-triphosphoryl-3',4'-trihydroxy-2'-oxopentyl)-amino-4-oxopyrimidine (R05048, EC 3.5.4.16). Catalysed by GTP cyclohydrolase IA: RBXJA2T_02592; GTP cyclohydrolase IB: RBXJA2T_00595.
4) 2,5-Diamino-6-(5'-triphosphoryl-3',4'-trihydroxy-2'-oxopentyl)-amino-4-oxopyrimidine => 7,8-Dihydroneopterin 3'-triphosphate. 7,8-Dihydroneopterin 3'-triphosphate + H2O <=> 2,5-Diamino-6-(5'-triphosphoryl-3',4'-trihydroxy-2'-oxopentyl)-amino-4-oxopyrimidine (R04639, EC 3.5.4.16). Catalysed by GTP cyclohydrolase IA: RBXJA2T_02592; GTP cyclohydrolase IB: RBXJA2T_00595.
5) 7,8-Dihydroneopterin 3'-triphosphate => Dihydroneopterin phosphate. 7,8-Dihydroneopterin 3'-triphosphate + H2O <=> Dihydroneopterin phosphate + Diphosphate (R04638, EC 3.6.1.67). Catalysed by dihydroneopterin triphosphate diphosphatase: RBXJA2T_07105.
6) Dihydroneopterin phosphate => 7,8-Dihydroneopterin. Reaction R04621. No gene is listed for this step.
Alternative to steps 5-6: 7,8-Dihydroneopterin 3'-triphosphate => 7,8-Dihydroneopterin. 7,8-Dihydroneopterin 3'-triphosphate + 3 H2O <=> 7,8-Dihydroneopterin + 3 Orthophosphate (R04620, EC 3.1.3.1). Catalysed by alkaline phosphatase: RBXJA2T_00220, RBXJA2T_09062.
7) 7,8-Dihydroneopterin => 6-(Hydroxymethyl)-7,8-dihydropterin. 7,8-Dihydroneopterin <=> Glycolaldehyde + 6-(Hydroxymethyl)-7,8-dihydropterin (R03504, EC 4.1.2.25). Catalysed by 7,8-dihydroneopterin aldolase/epimerase/oxygenase: RBXJA2T_17861.
8) 6-(Hydroxymethyl)-7,8-dihydropterin => 6-Hydroxymethyl-7,8-dihydropterin diphosphate. ATP + 6-(Hydroxymethyl)-7,8-dihydropterin <=> AMP + 6-Hydroxymethyl-7,8-dihydropterin diphosphate (R03503, EC 2.7.6.3). Catalysed by 2-amino-4-hydroxy-6-hydroxymethyldihydropteridine diphosphokinase: RBXJA2T_05408.
9) From the product of step 7: 6-(Hydroxymethyl)-7,8-dihydropterin => Dihydropteroate. 6-(Hydroxymethyl)-7,8-dihydropterin + 4-Aminobenzoate <=> Dihydropteroate + H2O (R03066, EC 2.5.1.15). Catalysed by dihydropteroate synthase: RBXJA2T_09692.
10) From the product of step 8: 6-Hydroxymethyl-7,8-dihydropterin diphosphate => Dihydropteroate. 6-Hydroxymethyl-7,8-dihydropterin diphosphate + 4-Aminobenzoate <=> Diphosphate + Dihydropteroate (R03067, EC 2.5.1.15). Catalysed by dihydropteroate synthase: RBXJA2T_09692.
11) Dihydropteroate => Dihydrofolate. ATP + Dihydropteroate + L-Glutamate <=> ADP + Orthophosphate + Dihydrofolate (R02237, EC 6.3.2.12, 6.3.2.17). Catalysed by dihydrofolate synthase / folylpolyglutamate synthase: RBXJA2T_00949.
12) Dihydrofolate <=> Tetrahydrofolate. Tetrahydrofolate + NAD+ <=> Dihydrofolate + NADH + H+ (R00936, EC 1.5.1.3). Catalysed by dihydrofolate reductase: RBXJA2T_14586. Alternatively: Tetrahydrofolate + NADP+ <=> Dihydrofolate + NADPH + H+ (R00939, EC 1.5.1.3). Catalysed by dihydrofolate reductase: RBXJA2T_14586.

Reaction sequence 4:
1) Chorismate <=> 4-Hydroxybenzoate. 4-Hydroxybenzoate + Pyruvate <=> Chorismate (R01302, EC 4.1.3.40). Catalysed by chorismate lyase / 3-hydroxybenzoate synthase: RBXJA2T_00215.
2) 4-Hydroxybenzoate + all-trans-Polyprenyl diphosphate => 4-Hydroxy-3-polyprenylbenzoate. all-trans-Polyprenyl diphosphate + 4-Hydroxybenzoate <=> 4-Hydroxy-3-polyprenylbenzoate + Diphosphate (R05000, EC 2.5.1.39). Catalysed by 4-hydroxybenzoate polyprenyltransferase: RBXJA2T_05203.
3) 4-Hydroxy-3-polyprenylbenzoate => 2-Polyprenylphenol. 2-Polyprenylphenol + CO2 <=> 4-Hydroxy-3-polyprenylbenzoate (R04985, EC 4.1.1.98). Catalysed by 4-hydroxy-3-polyprenylbenzoate decarboxylase: RBXJA2T_10981; flavin prenyltransferase: RBXJA2T_11653.
4) 2-Polyprenylphenol => 2-Polyprenyl-6-hydroxyphenol. 2-Polyprenylphenol + Prephenate + Acceptor <=> 2-Polyprenyl-6-hydroxyphenol + Phenylpyruvate + CO2 + Reduced acceptor (R13439, EC 1.97.1.15). Catalysed by 2-(all-trans-polyprenyl)phenol 6-hydroxylase (prephenate) UbiU: RBXJA2T_10561; 2-(all-trans-polyprenyl)phenol 6-hydroxylase (prephenate) UbiV: RBXJA2T_10566.
5) 2-Polyprenyl-6-hydroxyphenol => 2-Polyprenyl-6-methoxyphenol. 2-Polyprenyl-6-hydroxyphenol + S-Adenosyl-L-methionine <=> 2-Polyprenyl-6-methoxyphenol + S-Adenosyl-L-homocysteine (R08769, EC 2.1.1.222). Catalysed by 2-polyprenyl-6-hydroxyphenyl methylase / 3-demethylubiquinone-9 3-methyltransferase: RBXJA2T_16537.
6) 2-Polyprenyl-6-methoxyphenol => 2-Methoxy-6-all-trans-polyprenyl-1,4-benzoquinol. 2-Polyprenyl-6-methoxyphenol + Prephenate + Acceptor <=> 2-Methoxy-6-all-trans-polyprenyl-1,4-benzoquinol + Phenylpyruvate + CO2 + Reduced acceptor (R13440, EC 1.97.1.15). Catalysed by 2-(all-trans-polyprenyl)phenol 6-hydroxylase (prephenate) UbiU: RBXJA2T_10561; 2-(all-trans-polyprenyl)phenol 6-hydroxylase (prephenate) UbiV: RBXJA2T_10566.
7) 2-Methoxy-6-all-trans-polyprenyl-1,4-benzoquinol => 5-Methoxy-2-methyl-3-(all-trans-polyprenyl)benzene-1,4-diol. S-Adenosyl-L-methionine + 2-Methoxy-6-all-trans-polyprenyl-1,4-benzoquinol <=> S-Adenosyl-L-homocysteine + 5-Methoxy-2-methyl-3-(all-trans-polyprenyl)benzene-1,4-diol (R09737, EC 2.1.1.201). Catalysed by demethylmenaquinone methyltransferase / 2-methoxy-6-polyprenyl-1,4-benzoquinol methylase: RBXJA2T_07050, RBXJA2T_09397.
8) 5-Methoxy-2-methyl-3-(all-trans-polyprenyl)benzene-1,4-diol => 3-Demethylubiquinol. 5-Methoxy-2-methyl-3-(all-trans-polyprenyl)benzene-1,4-diol + Prephenate + Acceptor <=> 3-Demethylubiquinol + Phenylpyruvate + CO2 + Reduced acceptor (R13441, EC 1.97.1.15). Catalysed by 2-(all-trans-polyprenyl)phenol 6-hydroxylase (prephenate) UbiU: RBXJA2T_10561; 2-(all-trans-polyprenyl)phenol 6-hydroxylase (prephenate) UbiV: RBXJA2T_10566.
9) 3-Demethylubiquinol => Ubiquinol. S-Adenosyl-L-methionine + 3-Demethylubiquinol <=> S-Adenosyl-L-homocysteine + Ubiquinol (R12657, EC 2.1.1.64). Catalysed by 2-polyprenyl-6-hydroxyphenyl methylase / 3-demethylubiquinone-9 3-methyltransferase: RBXJA2T_16537.

Reaction sequence 5:
1) UMP <=> UDP. ATP + UMP <=> ADP + UDP (R00158, EC 2.7.4.22). Catalysed by uridylate kinase: pyrH (RBXJA2T_18011).
2) UDP <=> UTP. ATP + UDP <=> ADP + UTP (R00156, EC 2.7.4.6). Catalysed by nucleoside-diphosphate kinase: RBXJA2T_17896.
3) UTP => CTP. ATP + UTP + Ammonia <=> ADP + Orthophosphate + CTP (R00571, EC 6.3.4.2). Catalysed by CTP synthase: pyrG (RBXJA2T_12402). Alternatively: ATP + UTP + L-Glutamine + H2O <=> ADP + Orthophosphate + CTP + L-Glutamate (R00573, EC 6.3.4.2). Catalysed by CTP synthase: pyrG.
4) CTP <=> CDP. ATP + CDP <=> ADP + CTP (R00570, EC 2.7.4.6). Catalysed by nucleoside-diphosphate kinase: RBXJA2T_17896.

Reaction sequence 6:
1) L-Aspartate => Iminoaspartate. L-Aspartate + Oxygen <=> Iminoaspartate + Hydrogen peroxide (R00481, EC 1.4.3.16). Catalysed by L-aspartate oxidase: RBXJA2T_19606.
2) Iminoaspartate => Quinolinate. Quinolinate + 2 H2O + Orthophosphate <=> Iminoaspartate + Glycerone phosphate (R04292, EC 2.5.1.72). Catalysed by quinolinate synthase: RBXJA2T_19626.
3) Quinolinate => Nicotinate D-ribonucleotide. Nicotinate D-ribonucleotide + Diphosphate + CO2 <=> Quinolinate + 5-Phospho-alpha-D-ribose 1-diphosphate (R03348, EC 2.4.2.19). Catalysed by nicotinate-nucleotide pyrophosphorylase (carboxylating): RBXJA2T_19621.
4) Nicotinate D-ribonucleotide => Deamino-NAD+. ATP + Nicotinate D-ribonucleotide <=> Diphosphate + Deamino-NAD+ (R03005, EC 2.7.7.18). Catalysed by nicotinate-nucleotide adenylyltransferase: RBXJA2T_00250.
5) Deamino-NAD+ => NAD+. ATP + Deamino-NAD+ + L-Glutamine + H2O <=> AMP + Diphosphate + NAD+ + L-Glutamate (R00257, EC 6.3.5.1). Catalysed by NAD+ synthase (glutamine-hydrolysing): RBXJA2T_19241.

Reaction sequence 7:
1) Pantothenate => D-4'-Phosphopantothenate. ATP + Pantothenate <=> ADP + D-4'-Phosphopantothenate (R03018, EC 2.7.1.33). Catalysed by type III pantothenate kinase: RBXJA2T_01765.
2) D-4'-Phosphopantothenate => (R)-4'-Phosphopantothenoyl-L-cysteine. CTP + D-4'-Phosphopantothenate + L-Cysteine <=> CMP + Diphosphate + (R)-4'-Phosphopantothenoyl-L-cysteine (R04231, EC 6.3.2.5). Catalysed by phosphopantothenoylcysteine decarboxylase / phosphopantothenate---cysteine ligase: RBXJA2T_18308.
3) (R)-4'-Phosphopantothenoyl-L-cysteine => Pantetheine 4'-phosphate. (R)-4'-Phosphopantothenoyl-L-cysteine <=> Pantetheine 4'-phosphate + CO2 (R03269, EC 4.1.1.36). Catalysed by phosphopantothenoylcysteine decarboxylase / phosphopantothenate---cysteine ligase: RBXJA2T_18308.
4) Pantetheine 4'-phosphate => Dephospho-CoA. ATP + Pantetheine 4'-phosphate <=> Diphosphate + Dephospho-CoA (R03035, EC 2.7.7.3). Catalysed by pantetheine-phosphate adenylyltransferase: RBXJA2T_15503.
5) Dephospho-CoA => CoA. ATP + Dephospho-CoA <=> ADP + CoA (R00130, EC 2.7.1.24). Catalysed by dephospho-CoA kinase: coaE (RBXJA2T_11573).

Reaction sequence 8:
1) GTP => (8S)-3',8-Cyclo-7,8-dihydroguanosine 5'-triphosphate. GTP + S-Adenosyl-L-methionine + Reduced acceptor <=> (8S)-3',8-Cyclo-7,8-dihydroguanosine 5'-triphosphate + 5'-Deoxyadenosine + L-Methionine + Acceptor (R09394, EC 4.1.99.22). Catalysed by GTP 3',8-cyclase: RBXJA2T_12217.
2) (8S)-3',8-Cyclo-7,8-dihydroguanosine 5'-triphosphate => Precursor Z. (8S)-3',8-Cyclo-7,8-dihydroguanosine 5'-triphosphate + H2O <=> Precursor Z + Diphosphate (R11372, EC 4.6.1.17). Catalysed by cyclic pyranopterin monophosphate synthase: moaC (RBXJA2T_13449).
3) Precursor Z => Molybdopterin. Precursor Z + 2 Thiocarboxy-[sulfur-carrier protein] <=> Molybdopterin + 2 Sulfur-carrier protein (R09395, EC 2.8.1.12). Catalysed by molybdopterin synthase catalytic subunit: RBXJA2T_19581.
4) Molybdopterin => Adenylated molybdopterin. ATP + Molybdopterin <=> Diphosphate + Adenylated molybdopterin (R09726, EC 2.7.7.75). Catalysed by molybdopterin adenylyltransferase: RBXJA2T_12492.
5) Adenylated molybdopterin => Molybdoenzyme molybdenum cofactor. Adenylated molybdopterin + Molybdate <=> Molybdoenzyme molybdenum cofactor + AMP + H2O (R09735, EC 2.10.1.1). Catalysed by molybdopterin molybdotransferase: RBXJA2T_12227, RBXJA2T_19571.

Reaction sequence 9:
1) IMP => N6-(1,2-Dicarboxyethyl)-AMP. GTP + IMP + L-Aspartate <=> GDP + Orthophosphate + N6-(1,2-Dicarboxyethyl)-AMP (R01135, EC 6.3.4.4). Catalysed by adenylosuccinate synthase: RBXJA2T_17971.
2) N6-(1,2-Dicarboxyethyl)-AMP => AMP. N6-(1,2-Dicarboxyethyl)-AMP <=> Fumarate + AMP (R01083, EC 4.3.2.2). Catalysed by adenylosuccinate lyase: RBXJA2T_04618.
3) AMP => ADP. ATP + AMP <=> 2 ADP (R00127, EC 2.7.4.3). Catalysed by adenylate kinase: adk (RBXJA2T_10319).
4) ADP => ATP. ATP + NDP <=> ADP + Nucleoside triphosphate (R00331, EC 2.7.4.6). Catalysed by nucleoside-diphosphate kinase: RBXJA2T_17896.

Reaction sequence 10:
1) Tetrahydrofolate => 5,10-Methylenetetrahydrofolate. 5,10-Methylenetetrahydrofolate + Glycine + H2O <=> Tetrahydrofolate + L-Serine (R00945, EC 2.1.2.1). Catalysed by glycine hydroxymethyltransferase: RBXJA2T_10991.
2) 5,10-Methylenetetrahydrofolate <=> 5,10-Methenyltetrahydrofolate. 5,10-Methylenetetrahydrofolate + NADP+ <=> 5,10-Methenyltetrahydrofolate + NADPH (R01220, EC 1.5.1.5). Catalysed by methylenetetrahydrofolate dehydrogenase (NADP+) / methenyltetrahydrofolate cyclohydrolase: RBXJA2T_04813.
3) 5,10-Methenyltetrahydrofolate <=> 10-Formyltetrahydrofolate. 5,10-Methenyltetrahydrofolate + H2O <=> 10-Formyltetrahydrofolate + H+ (R01655, EC 3.5.4.9). Catalysed by methylenetetrahydrofolate dehydrogenase (NADP+) / methenyltetrahydrofolate cyclohydrolase: RBXJA2T_04813.
4) 10-Formyltetrahydrofolate => Tetrahydrofolate. Tetrahydrofolate + Formate + ATP <=> ADP + Orthophosphate + 10-Formyltetrahydrofolate (R00943, EC 6.3.4.3). Catalysed by formate--tetrahydrofolate ligase: RBXJA2T_03698.

Reaction sequence 11:
1) Octanoyl-[acp] => [Lipoyl-carrier protein E2]-N6-octanoyl-L-lysine. Octanoyl-[acp] + Lipoyl-carrier protein E2 <=> [Lipoyl-carrier protein E2]-N6-octanoyl-L-lysine + Acyl-carrier protein (R12427, EC 2.3.1.181). Catalysed by lipoyl(octanoyl) transferase: RBXJA2T_16232.
2) [Lipoyl-carrier protein E2]-N6-octanoyl-L-lysine => Enzyme N6-(dihydrolipoyl)lysine. [Lipoyl-carrier protein E2]-N6-octanoyl-L-lysine + [Fe-S] cluster scaffold protein carrying a [4Fe-4S]2+ cluster + 2 S-Adenosyl-L-methionine + 2 Reduced [2Fe-2S] ferredoxin + 8 H+ <=> Enzyme N6-(dihydrolipoyl)lysine + [Fe-S] cluster scaffold protein + 2 Hydrogen sulfide + 4 Fe2+ + 2 L-Methionine + 2 5'-Deoxyadenosine + 2 Oxidized [2Fe-2S] ferredoxin (R12423, EC 2.8.1.8). Catalysed by lipoyl synthase: RBXJA2T_16227.
3) From the substrate of step 1: Octanoyl-[acp] => [Glycine cleavage system H]-N6-octanoyl-L-lysine. Octanoyl-[acp] + Glycine cleavage system H <=> [Glycine cleavage system H]-N6-octanoyl-L-lysine + Acyl-carrier protein (R12428, EC 2.3.1.181). Catalysed by lipoyl(octanoyl) transferase: RBXJA2T_16232.
4) [Glycine cleavage system H]-N6-octanoyl-L-lysine => Dihydrolipoylprotein. [Glycine cleavage system H]-N6-octanoyl-L-lysine + [Fe-S] cluster scaffold protein carrying a [4Fe-4S]2+ cluster + 2 S-Adenosyl-L-methionine + 2 Reduced [2Fe-2S] ferredoxin + 8 H+ <=> Dihydrolipoylprotein + [Fe-S] cluster scaffold protein + 2 Hydrogen sulfide + 4 Fe2+ + 2 L-Methionine + 2 5'-Deoxyadenosine + 2 Oxidized [2Fe-2S] ferredoxin (R12424, EC 2.8.1.8). Catalysed by lipoyl synthase: RBXJA2T_16227.

Reaction sequence 12:
1) L-Glutamate => gamma-L-Glutamyl-L-cysteine. ATP + L-Glutamate + L-Cysteine <=> ADP + Orthophosphate + gamma-L-Glutamyl-L-cysteine (R00894, EC 6.3.2.2). Catalysed by glutamate---cysteine ligase: RBXJA2T_11186, RBXJA2T_16822.
2) gamma-L-Glutamyl-L-cysteine => Glutathione. ATP + gamma-L-Glutamyl-L-cysteine + Glycine <=> ADP + Orthophosphate + Glutathione (R00497, EC 6.3.2.3). Catalysed by glutathione synthase: RBXJA2T_11171.

Reaction sequence 13 (genes listed for only part of it):
1) Uroporphyrinogen III => Precorrin 2. 2 S-Adenosyl-L-methionine + Uroporphyrinogen III <=> 2 S-Adenosyl-L-homocysteine + Precorrin 2 (R03194, EC 2.1.1.107). Catalysed by uroporphyrin-III C-methyltransferase: RBXJA2T_05948, RBXJA2T_10966, RBXJA2T_16132, RBXJA2T_17327.
2) Precorrin 2 => Precorrin 3A. S-Adenosyl-L-methionine + Precorrin 2 <=> S-Adenosyl-L-homocysteine + Precorrin 3A + H+ (R03948, EC 2.1.1.130). Catalysed by precorrin-2/cobalt-factor-2 C20-methyltransferase: RBXJA2T_05963.
3) Precorrin 3A => Precorrin 3B. Reaction R05217. No gene is listed for this step.
4) Precorrin 3B => Precorrin 4. S-Adenosyl-L-methionine + Precorrin 3B <=> S-Adenosyl-L-homocysteine + Precorrin 4 (R05180, EC 2.1.1.131). Catalysed by precorrin-3B C17-methyltransferase / cobalt-factor III methyltransferase: RBXJA2T_05968.
5) Precorrin 4 => Precorrin 5. S-Adenosyl-L-methionine + Precorrin 4 <=> S-Adenosyl-L-homocysteine + Precorrin 5 (R05181, EC 2.1.1.133). Catalysed by precorrin-4/cobalt-precorrin-4 C11-methyltransferase: RBXJA2T_02517.
6) Precorrin 5 => Precorrin 6X. Precorrin 6X + Acetate + S-Adenosyl-L-homocysteine <=> Precorrin 5 + S-Adenosyl-L-methionine + H2O (R05219, EC 2.1.1.152). Catalysed by precorrin-6A synthase: RBXJA2T_11802.
7) Precorrin 6X => Precorrin 6Y. Precorrin 6Y + NADP+ <=> Precorrin 6X + NADPH + H+ (R05150, EC 1.3.1.54). Catalysed by precorrin-6A/cobalt-precorrin-6A reductase: RBXJA2T_05973.
8) Precorrin 6Y => Precorrin 8X. 2 S-Adenosyl-L-methionine + Precorrin 6Y <=> 2 S-Adenosyl-L-homocysteine + Precorrin 8X + CO2 (R05149, EC 2.1.1.132). Catalysed by precorrin-6B C5,15-methyltransferase / cobalt-precorrin-6B C5,C15-methyltransferase: RBXJA2T_05978.
9) Precorrin 8X <=> Hydrogenobyrinate (R05177, EC 5.4.99.61). Catalysed by precorrin-8X/cobalt-precorrin-8 methylmutase: cobH (RBXJA2T_05958).
10) Hydrogenobyrinate => Hydrogenobyrinate a,c diamide. Hydrogenobyrinate + 2 L-Glutamine + 2 ATP + 2 H2O <=> Hydrogenobyrinate a,c diamide + 2 Orthophosphate + 2 L-Glutamate + 2 ADP (R05224, EC 6.3.5.9). Catalysed by cobyrinic acid a,c-diamide synthase: RBXJA2T_02512, RBXJA2T_19526.
11) Hydrogenobyrinate a,c diamide => Cob(II)yrinate a,c diamide. Hydrogenobyrinate a,c diamide + Cobalt ion + ATP + H2O <=> Cob(II)yrinate a,c diamide + Orthophosphate + ADP + H+ (R05227, EC 6.6.1.2). Catalysed by cobaltochelatase CobN: cobN (RBXJA2T_02527), RBXJA2T_15872.

Reaction sequence 14 (genes listed for only part of it):
1) Uroporphyrinogen III => Precorrin 2. Reaction R03194 (RBXJA2T_05948, RBXJA2T_10966, RBXJA2T_16132, RBXJA2T_17327), as in step 1 of reaction sequence 13.
2) Precorrin 2 => Sirohydrochlorin. Reaction R03947. No gene is listed for this step.
3) Sirohydrochlorin => Cobalt-sirohydrochlorin. Sirohydrochlorin + Cobalt ion <=> Cobalt-sirohydrochlorin + 2 H+ (R05807, EC 4.99.1.3). Catalysed by sirohydrochlorin cobaltochelatase: RBXJA2T_03773.
4) Cobalt-sirohydrochlorin => Cobalt-factor III. Cobalt-sirohydrochlorin + S-Adenosyl-L-methionine <=> Cobalt-factor III + S-Adenosyl-L-homocysteine (R05808, EC 2.1.1.151). Catalysed by precorrin-2/cobalt-factor-2 C20-methyltransferase: RBXJA2T_05963.
5) Cobalt-factor III => Cobalt-precorrin 4. S-Adenosyl-L-methionine + Cobalt-factor III + Reduced acceptor <=> S-Adenosyl-L-homocysteine + Cobalt-precorrin 4 + Acceptor (R11580, EC 2.1.1.272). Catalysed by precorrin-3B C17-methyltransferase / cobalt-factor III methyltransferase: RBXJA2T_05968.
6) Cobalt-precorrin 4 => Cobalt-precorrin 5A. Cobalt-precorrin 4 + S-Adenosyl-L-methionine <=> Cobalt-precorrin 5A + S-Adenosyl-L-homocysteine (R05810, EC 2.1.1.271). Catalysed by precorrin-4/cobalt-precorrin-4 C11-methyltransferase: RBXJA2T_02517.
7) Cobalt-precorrin 5A => Cobalt-precorrin 5B. Reaction R07772. No gene is listed for this step.
8) Cobalt-precorrin 5B => Cobalt-precorrin 6. Reaction R07773. No gene is listed for this step.
9) Cobalt-precorrin 6 => Cobalt-dihydro-precorrin 6. Cobalt-precorrin 6 + NADH + H+ <=> Cobalt-dihydro-precorrin 6 + NAD+ (R05812, EC 1.3.1.106). Catalysed by precorrin-6A/cobalt-precorrin-6A reductase: RBXJA2T_05973.
10) Cobalt-dihydro-precorrin 6 => Cobalt-precorrin 7. Cobalt-dihydro-precorrin 6 + S-Adenosyl-L-methionine <=> Cobalt-precorrin 7 + S-Adenosyl-L-homocysteine + CO2 (R07774, EC 2.1.1.196). Catalysed by precorrin-6B C5,15-methyltransferase / cobalt-precorrin-6B C5,C15-methyltransferase: RBXJA2T_05978.
11) Cobalt-precorrin 7 => Cobalt-precorrin 8. Cobalt-precorrin 7 + S-Adenosyl-L-methionine <=> Cobalt-precorrin 8 + S-Adenosyl-L-homocysteine (R07775, EC 2.1.1.289). Catalysed by precorrin-6B C5,15-methyltransferase / cobalt-precorrin-6B C5,C15-methyltransferase: RBXJA2T_05978.
12) Cobalt-precorrin 8 <=> Cobyrinate (R05814, EC 5.4.99.60). Catalysed by precorrin-8X/cobalt-precorrin-8 methylmutase: cobH.

This pathway is Biosynthesis of cofactors - Rubrivivax benzoatilyticus.
KEGG pathway rbn01240
Class: Pathway map
